Lipid Metabolism in an organism or community that the file does not name
Subsystem of SRR9220406.asm1 (Gibbons-Lab/2021_microbiome_course_data), a genome-scale metabolic model of an organism or community that the file does not name. It holds 8 reactions and 7 genes.
The model file names no subsystems; reactions are grouped by the subsystem or pathway that their identifiers have in BiGG, VMH, KEGG or MetaCyc, so a group may be only a fragment of its pathway.

1. Alkaline phosphatase (ALKP_1)
   Dihydroxyacetone phosphate + H2O => Dihydroxyacetone + Phosphate  (cytosol)
   Genes: k141_187_111

2. Glycerate kinase (GLYCK_1)
   ATP + (R)-Glycerate => 3-Phospho-D-glycerate + ADP + H+  (cytosol)
   Genes: k141_109_3 or k141_168_109

3. Glycerophosphodiester phosphodiesterase (Glycerophosphocholine) (GPDDA1_1)
   Sn-Glycero-3-phosphocholine + H2O => Choline + Glycerol 3-phosphate + H+  (extracellular space)
   Genes: k141_101_174 or k141_62_105

4. Glycerophosphodiester phosphodiesterase (Glycerophosphoethanolamine) (GPDDA2_1)
   Glycerophosphoglycerol + H2O => Glycerol 3-phosphate + Glycerol + H+  (extracellular space)
   Genes: k141_101_174 or k141_62_105

5. Glycerophosphodiester phosphodiesterase (Glycerophosphoserine) (GPDDA3_1)
   Glycerophosphoserine + H2O => Glycerol 3-phosphate + H+ + L-Serine  (extracellular space)
   Genes: k141_101_174 or k141_62_105

6. Glycerophosphodiester phosphodiesterase (Glycerophosphoglycerol) (GPDDA4_1)
   Glycerophosphoglycerol [extracellular space] + H2O [cytosol] => Glycerol 3-phosphate [cytosol] + Glycerol [cytosol] + H+ [cytosol]
   Genes: k141_101_174 or k141_62_105

7. Glycerol kinase (reversible) (GLYK1)
   ATP + Glycerol => ADP + Glycerol 3-phosphate + H+  (cytosol)
   Genes: k141_92_93

8. NAD diphosphatase, peroxisomal (NADDPp_1)
   H2O + NAD+ <=> AMP + NMN + 2 H+  (cytosol)
   Genes: k141_134_88